Thiamine metabolism in Streptococcus parasanguinis FW213
Subsystem of Path2Models BMID000000142549, a genome-scale metabolic model of Streptococcus parasanguinis FW213. It holds 5 reactions and 5 genes.
The model assigns no subsystems; reactions are grouped by the KEGG pathway of their KEGG reaction, so a group may be only a fragment of its pathway. Arrows are two-way because the pipeline did not curate directions.

reaction | equation | compartment | EC | gene rule | PMID
MNXR55955_i: ATP:thiamine-diphosphate phosphotransferase | Thiamin triphosphate + ADP ⇌ ATP + Thiamine diphosphate | intracellular | 2.7.4.15, 2.7.6.2 | Spaf_1907 | -
MNXR59170_i: ATP:thiamine diphosphotransferase | H(+) + AMP + Thiamine diphosphate ⇌ ATP + Thiamine | intracellular | 2.7.6.2 | Spaf_1907 | -
MNXR55944_i: Thiamin-triphosphate phosphohydrolase | Thiamin triphosphate + H2O ⇌ H(+) + Thiamine diphosphate + phosphate | intracellular | 3.6.1.28 | Spaf_1907 | -
MNXR48815_i: L-cysteine:[ThiI] sulfurtransferase | L-cysteine zwitterion + [Enzyme]-cysteine ⇌ L-alanine zwitterion + [Enzyme]-S-sulfanylcysteine | intracellular | 2.8.1.7 | Spaf_0525 or Spaf_0985 or Spaf_1271 | -
MNXR17315_i: R07461 | [Enzyme]-S-sulfanylcysteine + C15813 ⇌ C15814 | intracellular | - | Spaf_1270 | -

Genes: Spaf_1907, Spaf_1270, Spaf_0525, Spaf_0985, Spaf_1271